A KEGG organism pathway
Organism: Paenibacillus sp. FSL H7-0357 (Prokaryotes > Bacteria > Bacilli > Paenibacillus)
The steps and any description are KEGG's general ones. This genome's genes are matched to them by orthology.

[Reactions]
* L-Tyrosine => L-Tyrosyl-tRNA(Tyr). ATP + L-Tyrosine + tRNA(Tyr) <=> AMP + Diphosphate + L-Tyrosyl-tRNA(Tyr) (R02918, EC 6.1.1.1). Catalysed by tyrosyl-tRNA synthetase: H70357_09170, H70357_14850.
* L-Alanine => L-Alanyl-tRNA. ATP + L-Alanine + tRNA(Ala) <=> AMP + Diphosphate + L-Alanyl-tRNA (R03038, EC 6.1.1.7). Catalysed by alanyl-tRNA synthetase: alaS (H70357_09370), H70357_17080.
* L-Arginine => L-Arginyl-tRNA(Arg). ATP + L-Arginine + tRNA(Arg) <=> AMP + Diphosphate + L-Arginyl-tRNA(Arg) (R03646, EC 6.1.1.19). Catalysed by arginyl-tRNA synthetase: argS (H70357_00575), H70357_28330.
* L-Asparagine => L-Asparaginyl-tRNA(Asn). ATP + L-Asparagine + tRNA(Asn) <=> AMP + Diphosphate + L-Asparaginyl-tRNA(Asn) (R03648, EC 6.1.1.22). Catalysed by asparaginyl-tRNA synthetase: H70357_23405.
* L-Asparaginyl-tRNA(Asn) => L-Aspartyl-tRNA(Asn). L-Asparaginyl-tRNA(Asn) + L-Glutamate + Orthophosphate + ADP <=> L-Aspartyl-tRNA(Asn) + L-Glutamine + ATP + H2O (R04212, EC 6.3.5.6). Catalysed by aspartyl-tRNA(Asn)/glutamyl-tRNA(Gln) amidotransferase subunit A: gatA (H70357_30350); aspartyl-tRNA(Asn)/glutamyl-tRNA(Gln) amidotransferase subunit B: H70357_30345; aspartyl-tRNA(Asn)/glutamyl-tRNA(Gln) amidotransferase subunit C: H70357_30355.
* L-Cysteine => L-Cysteinyl-tRNA(Cys). ATP + L-Cysteine + tRNA(Cys) <=> AMP + Diphosphate + L-Cysteinyl-tRNA(Cys) (R03650, EC 6.1.1.16). Catalysed by cysteinyl-tRNA synthetase: H70357_32115.
* L-Glutamate => L-Glutamyl-tRNA(Gln). ATP + L-Glutamate + tRNA(Gln) <=> AMP + Diphosphate + L-Glutamyl-tRNA(Gln) (R03651, EC 6.1.1.24). Catalysed by nondiscriminating glutamyl-tRNA synthetase: H70357_32125.
* L-Glutamine => Glutaminyl-tRNA. ATP + L-Glutamine + tRNA(Gln) <=> AMP + Diphosphate + Glutaminyl-tRNA (R03652, EC 6.1.1.18). Catalysed by glutaminyl-tRNA synthetase: H70357_30915, H70357_33095.
* Glutaminyl-tRNA => L-Glutamyl-tRNA(Gln). Glutaminyl-tRNA + L-Glutamate + Orthophosphate + ADP <=> L-Glutamyl-tRNA(Gln) + L-Glutamine + ATP + H2O (R03905, EC 6.3.5.7). Catalysed by aspartyl-tRNA(Asn)/glutamyl-tRNA(Gln) amidotransferase subunit A: gatA; aspartyl-tRNA(Asn)/glutamyl-tRNA(Gln) amidotransferase subunit B: H70357_30345; aspartyl-tRNA(Asn)/glutamyl-tRNA(Gln) amidotransferase subunit C: H70357_30355.
* Glycine => Glycyl-tRNA(Gly). ATP + Glycine + tRNA(Gly) <=> AMP + Diphosphate + Glycyl-tRNA(Gly) (R03654, EC 6.1.1.14). Catalysed by glycyl-tRNA synthetase alpha chain: H70357_26840; glycyl-tRNA synthetase beta chain: H70357_26835.
* L-Histidine => L-Histidyl-tRNA(His). ATP + L-Histidine + tRNA(His) <=> AMP + Diphosphate + L-Histidyl-tRNA(His) (R03655, EC 6.1.1.21). Catalysed by histidyl-tRNA synthetase: H70357_12440, H70357_27415.
* L-Isoleucine => L-Isoleucyl-tRNA(Ile). ATP + L-Isoleucine + tRNA(Ile) <=> AMP + Diphosphate + L-Isoleucyl-tRNA(Ile) (R03656, EC 6.1.1.5). Catalysed by isoleucyl-tRNA synthetase: H70357_26500.
* L-Leucine => L-Leucyl-tRNA. ATP + L-Leucine + tRNA(Leu) <=> AMP + Diphosphate + L-Leucyl-tRNA (R03657, EC 6.1.1.4). Catalysed by leucyl-tRNA synthetase: H70357_27190.
* L-Lysine => L-Lysyl-tRNA. ATP + L-Lysine + tRNA(Lys) <=> AMP + Diphosphate + L-Lysyl-tRNA (R03658, EC 6.1.1.6). Catalysed by lysyl-tRNA synthetase, class I: H70357_17040; lysyl-tRNA synthetase, class II: H70357_00385.
* L-Methionine => L-Methionyl-tRNA. ATP + L-Methionine + tRNA(Met) <=> AMP + Diphosphate + L-Methionyl-tRNA (R03659, EC 6.1.1.10). Catalysed by methionyl-tRNA synthetase: H70357_14710, H70357_25140.
* L-Methionyl-tRNA + 10-Formyltetrahydrofolate <=> Tetrahydrofolate + N-Formylmethionyl-tRNA (R03940, EC 2.1.2.9). Catalysed by methionyl-tRNA formyltransferase: H70357_15045.
* L-Phenylalanine => L-Phenylalanyl-tRNA(Phe). ATP + L-Phenylalanine + tRNA(Phe) <=> AMP + Diphosphate + L-Phenylalanyl-tRNA(Phe) (R03660, EC 6.1.1.20). Catalysed by phenylalanyl-tRNA synthetase alpha chain: pheS (H70357_09665); phenylalanyl-tRNA synthetase beta chain: H70357_09670.
* L-Proline => L-Prolyl-tRNA(Pro). ATP + L-Proline + tRNA(Pro) <=> AMP + Diphosphate + L-Prolyl-tRNA(Pro) (R03661, EC 6.1.1.15). Catalysed by prolyl-tRNA synthetase: H70357_20100, H70357_21335.
* L-Serine => L-Seryl-tRNA(Ser). ATP + L-Serine + tRNA(Ser) <=> AMP + Diphosphate + L-Seryl-tRNA(Ser) (R03662, EC 6.1.1.11). Catalysed by seryl-tRNA synthetase: H70357_00425, H70357_02335.
* L-Threonine => L-Threonyl-tRNA(Thr). ATP + L-Threonine + tRNA(Thr) <=> AMP + Diphosphate + L-Threonyl-tRNA(Thr) (R03663, EC 6.1.1.3). Catalysed by threonyl-tRNA synthetase: H70357_09990, H70357_16970.
* L-Tryptophan => L-Tryptophanyl-tRNA(Trp). ATP + L-Tryptophan + tRNA(Trp) <=> AMP + Diphosphate + L-Tryptophanyl-tRNA(Trp) (R03664, EC 6.1.1.2). Catalysed by tryptophanyl-tRNA synthetase: H70357_15790, H70357_29200.
* L-Valine => L-Valyl-tRNA(Val). ATP + L-Valine + tRNA(Val) <=> AMP + Diphosphate + L-Valyl-tRNA(Val) (R03665, EC 6.1.1.9). Catalysed by valyl-tRNA synthetase: valS (H70357_27865).
* L-Aspartate => L-Aspartyl-tRNA(Asp). tRNA(Asp) + L-Aspartate + ATP <=> L-Aspartyl-tRNA(Asp) + Diphosphate + AMP (R05577, EC 6.1.1.12). Catalysed by aspartyl-tRNA synthetase: H70357_27410.
* L-Glutamate => L-Glutamyl-tRNA(Glu). tRNA(Glu) + L-Glutamate + ATP <=> L-Glutamyl-tRNA(Glu) + Diphosphate + AMP (R05578, EC 6.1.1.24). Catalysed by nondiscriminating glutamyl-tRNA synthetase: H70357_32125.
* L-Serine => L-Seryl-tRNA(Sec). ATP + L-Serine + tRNA(Sec) <=> AMP + Diphosphate + L-Seryl-tRNA(Sec) (R08218, EC 6.1.1.11). Catalysed by seryl-tRNA synthetase: H70357_00425, H70357_02335.
* L-Seryl-tRNA(Sec) => L-Selenocysteinyl-tRNA(Sec). L-Seryl-tRNA(Sec) + Selenophosphoric acid <=> L-Selenocysteinyl-tRNA(Sec) + Orthophosphate (R08219, EC 2.9.1.1). Catalysed by L-seryl-tRNA(Ser) seleniumtransferase: H70357_30695.

[Other genes on the map]
* H70357_00680: tRNA-Ala [K14218]
* H70357_11350: tRNA-Ala [K14218]
* H70357_31570: tRNA-Ala [K14218]
* H70357_32200: tRNA-Ala [K14218]
* H70357_00915: tRNA-Arg [K14219]
* H70357_04310: tRNA-Arg [K14219]
* H70357_27655: tRNA-Arg [K14219]
* H70357_28190: tRNA-Arg [K14219]
* H70357_28350: tRNA-Arg [K14219]
* H70357_31515: tRNA-Arg [K14219]
* H70357_04260: tRNA-Asn [K14220]
* H70357_06530: tRNA-Asn [K14220]
* H70357_30300: tRNA-Asn [K14220]
* H70357_31555: tRNA-Asn [K14220]
* H70357_00710: tRNA-Asp [K14221]
* H70357_04285: tRNA-Asp [K14221]
* H70357_27665: tRNA-Asp [K14221]
* H70357_30275: tRNA-Asp [K14221]
* H70357_30230: tRNA-Cys [K14222]
* H70357_04290: tRNA-Gln [K14223]
* H70357_30240: tRNA-Gln [K14223]
* H70357_31535: tRNA-Gln [K14223]
* H70357_04270: tRNA-Glu [K14224]
* H70357_06570: tRNA-Glu [K14224]
* H70357_27680: tRNA-Glu [K14224]
* H70357_30290: tRNA-Glu [K14224]
* H70357_31545: tRNA-Glu [K14224]
* H70357_04305: tRNA-Gly [K14225]
* H70357_04320: tRNA-Gly [K14225]
* H70357_07330: tRNA-Gly [K14225]
* H70357_27660: tRNA-Gly [K14225]
* H70357_30235: tRNA-Gly [K14225]
* H70357_31505: tRNA-Gly [K14225]
* H70357_31520: tRNA-Gly [K14225]
* H70357_30245: tRNA-His [K14226]
* H70357_30250: tRNA-His [K14226]
* H70357_00675: tRNA-Ile [K14227]
* H70357_04255: tRNA-Ile [K14227]
* H70357_31575: tRNA-Ile [K14227]
* H70357_01215: tRNA-Leu [K14228]
* H70357_04300: tRNA-Leu [K14228]
* H70357_06575: tRNA-Leu [K14228]
* H70357_06595: tRNA-Leu [K14228]
* H70357_12530: tRNA-Leu [K14228]
* H70357_13050: tRNA-Leu [K14228]
* H70357_26220: tRNA-Leu [K14228]
* H70357_27650: tRNA-Leu [K14228]
* H70357_30225: tRNA-Leu [K14228]
* H70357_31525: tRNA-Leu [K14228]
* H70357_00725: tRNA-Lys [K14229]
* H70357_04295: tRNA-Lys [K14229]
* H70357_11355: tRNA-Lys [K14229]
* H70357_11760: tRNA-Lys [K14229]
* H70357_31530: tRNA-Lys [K14229]
* H70357_00695: tRNA-Met [K14230]
* H70357_04280: tRNA-Met [K14230]
* H70357_26420: tRNA-Met [K14230]
* H70357_26425: tRNA-Met [K14230]
* H70357_27670: tRNA-Met [K14230]
* H70357_30280: tRNA-Met [K14230]
* H70357_00715: tRNA-Phe [K14231]
* H70357_30270: tRNA-Phe [K14231]
* H70357_04315: tRNA-Pro [K14232]
* H70357_21680: tRNA-Pro [K14232]
* H70357_31500: tRNA-Pro [K14232]
* H70357_31510: tRNA-Pro [K14232]
* H70357_00430: tRNA-Ser [K14233]
* H70357_00690: tRNA-Ser [K14233]
* H70357_04265: tRNA-Ser [K14233]
* H70357_06535: tRNA-Ser [K14233]
* H70357_30295: tRNA-Ser [K14233]
* H70357_35275: tRNA-Ser [K14233]
* H70357_00705: tRNA-Thr [K14234]
* H70357_02380: tRNA-Thr [K14234]
* H70357_30265: tRNA-Thr [K14234]
* H70357_31550: tRNA-Thr [K14234]
* H70357_30255: tRNA-Trp [K14235]
* H70357_00720: tRNA-Tyr [K14236]
* H70357_30260: tRNA-Tyr [K14236]
* H70357_00700: tRNA-Val [K14237]
* H70357_04275: tRNA-Val [K14237]
* H70357_14670: tRNA-Val [K14237]
* H70357_27675: tRNA-Val [K14237]
* H70357_30285: tRNA-Val [K14237]
* H70357_31540: tRNA-Val [K14237]

Name of this pathway: Aminoacyl-tRNA biosynthesis - Paenibacillus sp. FSL H7-0357
KEGG pathway paeh00970
Class: Genetic Information Processing > Translation
